One subsystem of bsubtilis (hollowjellyfish0405/GEM-Analysis-gapseq-AlphaGEM-Zebrafish), a genome-scale metabolic model of an organism or community that the file does not name: 80 reactions and 22 genes.

1. 2,5-dioxopentanoate:NADP+ 5-oxidoreductase, EC 1.2.1.26
   H2O + NADP + 2,5-Dioxopentanoate <=> 2 H+ + 2-Oxoglutarate + NADPH  (cytosol)
   Genes: sp_O06478_O06478 or sp_O34660_O34660 or sp_P39616_P39616 or sp_P39634_P39634 or sp_P42236_P42236 or sp_P42412_P42412 or sp_P46329_P46329 or sp_P71016_P71016 or sp_P94358_P94358 or sp_P94391_P94391 or sp_P94428_P94428
   KEGG R00264; MetaNetX MNXR106443

2. Ethanol:NAD+ oxidoreductase, EC 1.1.1.1
   NAD + Ethanol <=> H+ + NADH + Acetaldehyde  (cytosol)
   Genes: sp_C0SPA5_C0SPA5 or sp_P71017_P71017
   KEGG R00754; MetaNetX MNXR95725

3. Acetaldehyde:NAD+ oxidoreductase, EC 1.2.1.3, 1.1.1.70
   H2O + NAD + Acetaldehyde => 2 H+ + NADH + Acetate  (cytosol)
   Genes: sp_O06478_O06478 or sp_O34660_O34660 or sp_P39616_P39616 or sp_P39634_P39634 or sp_P42236_P42236 or sp_P42412_P42412 or sp_P46329_P46329 or sp_P71016_P71016 or sp_P94358_P94358 or sp_P94391_P94391 or sp_P94428_P94428
   KEGG R00710; MetaNetX MNXR95749

4. 3-aminopropanal:NAD+ oxidoreductase, EC 1.2.1.3, 1.1.1.70
   2 H+ + NADH + beta-Alanine <=> H2O + NAD + 3-Aminopropanal  (cytosol)
   Genes: sp_O06478_O06478 or sp_O34660_O34660 or sp_P39616_P39616 or sp_P39634_P39634 or sp_P42236_P42236 or sp_P42412_P42412 or sp_P46329_P46329 or sp_P71016_P71016 or sp_P94358_P94358 or sp_P94391_P94391 or sp_P94428_P94428
   KEGG R00904; MetaNetX MNXR95748

5. Glycerol:NAD+ oxidoreductase, EC 1.1.1.21, 1.1.1.139
   NAD + Glycerol <=> H+ + NADH + D-Glyceraldehyde  (cytosol)
   Genes: sp_C0SPA5_C0SPA5 or sp_O32210_O32210 or sp_O34678_O34678 or sp_P71017_P71017
   KEGG R01036; MetaNetX MNXR95709

6. D-Glyceraldehyde:NAD+ oxidoreductase, EC 1.2.1.3, 1.1.1.70
   H2O + NAD + D-Glyceraldehyde => 2 H+ + NADH + Glycerate  (cytosol)
   Genes: sp_O06478_O06478 or sp_O34660_O34660 or sp_P39616_P39616 or sp_P39634_P39634 or sp_P42236_P42236 or sp_P42412_P42412 or sp_P46329_P46329 or sp_P71016_P71016 or sp_P94358_P94358 or sp_P94391_P94391 or sp_P94428_P94428
   KEGG R01752; MetaNetX MNXR100310

7. Butanoate:CoA ligase (AMP-forming), EC 6.2.1.3
   ATP + CoA + Butyrate => PPi + H+ + AMP + Butyryl-CoA  (cytosol)
   Genes: sp_O07610_O07610 or sp_O31826_O31826 or sp_P94547_P94547
   KEGG R01176; MetaNetX MNXR106852

8. hexadecanoyl-CoA:NADP+ trans-2-oxidoreductase, EC 1.3.1.38
   H+ + NADPH + (2E)-Hexadecenoyl-CoA => NADP + Palmitoyl-CoA  (cytosol)
   Genes: sp_O34421_O34421 or sp_O34717_O34717 or sp_P45857_P45857 or sp_P45867_P45867
   KEGG R01278; MetaNetX MNXR95375

9. Palmitate:CoA ligase (AMP-forming), EC 6.2.1.3
   ATP + CoA + Palmitate => PPi + H+ + AMP + Palmitoyl-CoA  (cytosol)
   Genes: sp_O07610_O07610 or sp_O31826_O31826 or sp_P94547_P94547
   KEGG R01280; MetaNetX MNXR99153

10. 4-Aminobutyraldehyde:NAD+ oxidoreductase, EC 1.2.1.3, 1.1.1.70
   H2O + NADP + 4-Aminobutanal => 2 H+ + NADPH + GABA  (cytosol)
   Genes: sp_O06478_O06478 or sp_O34660_O34660 or sp_P39616_P39616 or sp_P39634_P39634 or sp_P42236_P42236 or sp_P42412_P42412 or sp_P46329_P46329 or sp_P71016_P71016 or sp_P94358_P94358 or sp_P94391_P94391 or sp_P94428_P94428
   KEGG R01986; MetaNetX MNXR94991

11. Retinol:NAD+ oxidoreductase, EC 1.1.1.1
   NAD + Retinol <=> H+ + NADH + Retinal  (cytosol)
   Genes: sp_C0SPA5_C0SPA5 or sp_P71017_P71017
   KEGG R02124; MetaNetX MNXR103439

12. Propane-1,3-diol:NAD+ 1-oxidoreductase, EC 1.1.1.202
   H+ + NADH + Propanal <=> NAD + Optal  (cytosol)
   Genes: sp_C0SPA5_C0SPA5 or sp_P71017_P71017
   KEGG R02377; MetaNetX MNXR95727

13. 4-aminobutanal:NAD+ 1-oxidoreductase, EC 1.2.1.3, 1.1.1.70
   H2O + NAD + 4-Aminobutanal => 2 H+ + NADH + GABA  (cytosol)
   Genes: sp_O06478_O06478 or sp_O34660_O34660 or sp_P39616_P39616 or sp_P39634_P39634 or sp_P42236_P42236 or sp_P42412_P42412 or sp_P46329_P46329 or sp_P71016_P71016 or sp_P94358_P94358 or sp_P94391_P94391 or sp_P94428_P94428
   KEGG R02549; MetaNetX MNXR95191

14. Phenylethylalcohol:NAD+ oxidoreductase, EC 1.1.1.1
   NAD + 2-phenylethanol <=> H+ + NADH + alpha-Tolualdehyde  (cytosol)
   Genes: sp_C0SPA5_C0SPA5 or sp_P71017_P71017
   KEGG R02611; MetaNetX MNXR95722

15. Indole-3-acetaldehyde:NAD+ oxidoreductase, EC 1.2.1.3, 1.1.1.70
   H2O + NAD + Indoleacetaldehyde <=> 2 H+ + NADH + Indoleacetate  (cytosol)
   Genes: sp_O06478_O06478 or sp_O34660_O34660 or sp_P39616_P39616 or sp_P39634_P39634 or sp_P42236_P42236 or sp_P42412_P42412 or sp_P46329_P46329 or sp_P71016_P71016 or sp_P94358_P94358 or sp_P94391_P94391 or sp_P94428_P94428
   KEGG R02678; MetaNetX MNXR95744

16. 2-Propyn-1-al:NAD+ oxidoreductase, EC 1.2.1.3, 1.1.1.70
   H2O + NAD + 2-Propyn-1-al <=> 2 H+ + NADH + Propynoate  (cytosol)
   Genes: sp_O06478_O06478 or sp_O34660_O34660 or sp_P39616_P39616 or sp_P39634_P39634 or sp_P42236_P42236 or sp_P42412_P42412 or sp_P46329_P46329 or sp_P71016_P71016 or sp_P94358_P94358 or sp_P94391_P94391 or sp_P94428_P94428
   KEGG R02940; MetaNetX MNXR107839

17. D-Glucuronolactone:NAD+ oxidoreductase, EC 1.2.1.3, 1.1.1.70
   2 H2O + NAD + Glucurone => 3 H+ + NADH + D-Glucarate  (cytosol)
   Genes: sp_O06478_O06478 or sp_O34660_O34660 or sp_P39616_P39616 or sp_P39634_P39634 or sp_P42236_P42236 or sp_P42412_P42412 or sp_P46329_P46329 or sp_P71016_P71016 or sp_P94358_P94358 or sp_P94391_P94391 or sp_P94428_P94428
   KEGG R02957; MetaNetX MNXR95753

18. 4-Trimethylammoniobutanal:NAD+ 1-oxidoreductase, EC 1.2.1.47
   H2O + NAD + 4-Trimethylammoniobutanal <=> 2 H+ + NADH + gamma-butyrobetaine  (cytosol)
   Genes: sp_O06478_O06478 or sp_O34660_O34660 or sp_P39616_P39616 or sp_P39634_P39634 or sp_P42236_P42236 or sp_P42412_P42412 or sp_P46329_P46329 or sp_P71016_P71016 or sp_P94358_P94358 or sp_P94391_P94391 or sp_P94428_P94428
   KEGG R03283; MetaNetX MNXR108074

19. 3,4-Dihydroxyphenylacetaldehyde:NAD+ oxidoreductase, EC 1.2.1.29
   H2O + NAD + Protocatechuatealdehyde <=> 2 H+ + NADH + Homoprotocatechuate  (cytosol)
   Genes: sp_O06478_O06478 or sp_O34660_O34660 or sp_P39616_P39616 or sp_P39634_P39634 or sp_P42236_P42236 or sp_P42412_P42412 or sp_P46329_P46329 or sp_P71016_P71016 or sp_P94358_P94358 or sp_P94391_P94391 or sp_P94428_P94428
   KEGG R03300; MetaNetX MNXR94831

20. trans-Oct-2-enoyl-CoA reductase, EC 1.3.1.38
   H+ + NADPH + (2E)-Octenoyl-CoA => NADP + Octanoyl-CoA  (cytosol)
   Genes: sp_O34421_O34421 or sp_O34717_O34717 or sp_P45857_P45857 or sp_P45867_P45867
   KEGG R03776; MetaNetX MNXR95371

21. trans-Dodec-2-enoyl-CoA reductase, EC 1.3.1.38
   H+ + NADPH + (2E)-Dodecenoyl-CoA => NADP + Lauroyl-CoA  (cytosol)
   Genes: sp_O34421_O34421 or sp_O34717_O34717 or sp_P45857_P45857 or sp_P45867_P45867
   KEGG R03856; MetaNetX MNXR95373

22. (S)-Methylmalonate semialdehyde:NAD+ oxidoreductase, EC 1.2.1.3, 1.1.1.70
   H2O + NAD + 3-Oxo-2-methylpropanoate <=> 2 H+ + NADH + Methylmalonate  (cytosol)
   Genes: sp_O06478_O06478 or sp_O34660_O34660 or sp_P39616_P39616 or sp_P39634_P39634 or sp_P42236_P42236 or sp_P42412_P42412 or sp_P46329_P46329 or sp_P71016_P71016 or sp_P94358_P94358 or sp_P94391_P94391 or sp_P94428_P94428

23. trans-Tetradec-2-enoyl-CoA reductase, EC 1.3.1.38
   H+ + NADPH + (2E)-Tetradecenoyl-CoA => NADP + Myristoyl-CoA  (cytosol)
   Genes: sp_O34421_O34421 or sp_O34717_O34717 or sp_P45857_P45857 or sp_P45867_P45867
   KEGG R03989; MetaNetX MNXR95374

24. Imidazole acetaldehyde:NAD+ oxidoreductase, EC 1.2.1.3, 1.1.1.70
   H2O + NAD + Imidazole acetaldehyde <=> 2 H+ + NADH + 4-Imidazoleacetate  (cytosol)
   Genes: sp_O06478_O06478 or sp_O34660_O34660 or sp_P39616_P39616 or sp_P39634_P39634 or sp_P42236_P42236 or sp_P42412_P42412 or sp_P46329_P46329 or sp_P71016_P71016 or sp_P94358_P94358 or sp_P94391_P94391 or sp_P94428_P94428
   KEGG R04065; MetaNetX MNXR95745

25. 4-Hydroxyphenylethanol:NAD+ oxidoreductase, EC 1.1.1.1
   NAD + Tyrosol <=> H+ + NADH + 4-Hydroxyphenylacetaldehyde  (cytosol)
   Genes: sp_C0SPA5_C0SPA5 or sp_P71017_P71017
   KEGG R04304; MetaNetX MNXR108795

26. trans-Dec-2-enoyl-CoA reductase, EC 1.3.1.38
   H+ + NADPH + (2E)-Decenoyl-CoA => NADP + Decanoyl-CoA  (cytosol)
   Genes: sp_O34421_O34421 or sp_O34717_O34717 or sp_P45857_P45857 or sp_P45867_P45867
   KEGG R04753; MetaNetX MNXR109094

27. rxn03282, EC 1.1.1.1
   NAD + 5beta-Cholestane-3alpha,7alpha,26-triol <=> H+ + NADH + 3alpha,7alpha-Dihydroxy-5beta-cholestan-26-al  (cytosol)
   Genes: sp_C0SPA5_C0SPA5 or sp_P71017_P71017
   KEGG R04805; MetaNetX MNXR109129

28. 3alpha,7alpha-Dihydroxy-5beta-cholestan-26-al:NAD+ oxidoreductase, EC 1.2.1.3, 1.1.1.70
   H2O + NAD + 3alpha,7alpha-Dihydroxy-5beta-cholestan-26-al <=> 2 H+ + NADH + 3alpha,7alpha-Dihydroxy-5beta-cholestanate  (cytosol)
   Genes: sp_O06478_O06478 or sp_O34660_O34660 or sp_P39616_P39616 or sp_P39634_P39634 or sp_P42236_P42236 or sp_P42412_P42412 or sp_P46329_P46329 or sp_P71016_P71016 or sp_P94358_P94358 or sp_P94391_P94391 or sp_P94428_P94428
   KEGG R04506; MetaNetX MNXR108934

29. 3,4-Dihydroxyphenylethyleneglycol:NAD+ oxidoreductase, EC 1.1.1.1
   NAD + 3,4-Dihydroxyphenylethyleneglycol <=> H+ + NADH + 3,4-Dihydroxymandelaldehyde  (cytosol)
   Genes: sp_C0SPA5_C0SPA5 or sp_P71017_P71017
   KEGG R04880; MetaNetX MNXR94833

30. 3,4-Dihydroxymandelaldehyde:NAD+ oxidoreductase, EC 1.2.1.3, 1.1.1.70
   H2O + NAD + 3,4-Dihydroxymandelaldehyde <=> 2 H+ + NADH + Dihydroxymandelic acid  (cytosol)
   Genes: sp_O06478_O06478 or sp_O34660_O34660 or sp_P39616_P39616 or sp_P39634_P39634 or sp_P42236_P42236 or sp_P42412_P42412 or sp_P46329_P46329 or sp_P71016_P71016 or sp_P94358_P94358 or sp_P94391_P94391 or sp_P94428_P94428
   KEGG R04882; MetaNetX MNXR109188

31. 3-Methoxy-4-hydroxyphenylglycolaldehyde:NAD+ oxidoreductase, EC 1.2.1.3, 1.1.1.70
   H2O + NAD + 3-Methoxy-4-hydroxyphenylglycolaldehyde <=> 2 H+ + NADH + Vanillylmandelic acid  (cytosol)
   Genes: sp_O06478_O06478 or sp_O34660_O34660 or sp_P39616_P39616 or sp_P39634_P39634 or sp_P42236_P42236 or sp_P42412_P42412 or sp_P46329_P46329 or sp_P71016_P71016 or sp_P94358_P94358 or sp_P94391_P94391 or sp_P94428_P94428
   KEGG R04891; MetaNetX MNXR109196

32. 5-Hydroxyindoleacetaldehyde:NAD+ oxidoreductase, EC 1.2.1.3, 1.1.1.70
   H2O + NAD + 5-Hydroxyindoleacetaldehyde <=> 2 H+ + NADH + 5-Hydroxyindoleacetate  (cytosol)
   Genes: sp_O06478_O06478 or sp_O34660_O34660 or sp_P39616_P39616 or sp_P39634_P39634 or sp_P42236_P42236 or sp_P42412_P42412 or sp_P46329_P46329 or sp_P71016_P71016 or sp_P94358_P94358 or sp_P94391_P94391 or sp_P94428_P94428
   KEGG R04903; MetaNetX MNXR109205

33. N4-Acetylaminobutanal:NAD+ oxidoreductase, EC 1.2.1.3, 1.1.1.70
   H2O + NAD + N4-Acetylaminobutanal <=> 2 H+ + NADH + 4-Acetamidobutanoate  (cytosol)
   Genes: sp_O06478_O06478 or sp_O34660_O34660 or sp_P39616_P39616 or sp_P39634_P39634 or sp_P42236_P42236 or sp_P42412_P42412 or sp_P46329_P46329 or sp_P71016_P71016 or sp_P94358_P94358 or sp_P94391_P94391 or sp_P94428_P94428
   KEGG R05050; MetaNetX MNXR101805

34. Chloroacetaldehyde:NAD+ oxidoreductase, EC 1.2.1.3, 1.1.1.70
   H2O + NAD + 2-Chloroethanal <=> 2 H+ + NADH + Chloroacetic acid  (cytosol)
   Genes: sp_O06478_O06478 or sp_O34660_O34660 or sp_P39616_P39616 or sp_P39634_P39634 or sp_P42236_P42236 or sp_P42412_P42412 or sp_P46329_P46329 or sp_P71016_P71016 or sp_P94358_P94358 or sp_P94391_P94391 or sp_P94428_P94428
   KEGG R05286; MetaNetX MNXR109457

35. 3-Methylbutanol:NAD(P) oxidoreductase, EC 1.1.1.1
   NAD + Isoamyl alcohol <=> H+ + NADH + 3-Methylbutanal  (cytosol)
   Genes: sp_C0SPA5_C0SPA5 or sp_P71017_P71017
   MetaNetX MNXR95720

36. Aldehyde:NAD+ oxidoreductase, EC 1.2.1.3, 1.1.1.70
   H2O + NAD + Perillaldehyde <=> 2 H+ + NADH + Perillic acid  (cytosol)
   Genes: sp_O06478_O06478 or sp_O34660_O34660 or sp_P39616_P39616 or sp_P39634_P39634 or sp_P42236_P42236 or sp_P42412_P42412 or sp_P46329_P46329 or sp_P71016_P71016 or sp_P94358_P94358 or sp_P94391_P94391 or sp_P94428_P94428
   KEGG R06366; MetaNetX MNXR110183

37. 1-hydroxymethylnaphthalene:NAD+ oxidoreductase, EC 1.1.1.1
   NAD + 1-Naphthalenemethanol <=> H+ + NADH + 1-Naphthaldehyde  (cytosol)
   Genes: sp_C0SPA5_C0SPA5 or sp_P71017_P71017
   KEGG R06917; MetaNetX MNXR110642

38. (2-naphthyl)methanol:NAD+ oxidoreductase, EC 1.1.1.1
   NAD + (2-Naphthyl)methanol <=> H+ + NADH + 2-Naphthaldehyde  (cytosol)
   Genes: sp_C0SPA5_C0SPA5 or sp_P71017_P71017
   KEGG R06927; MetaNetX MNXR110652

39. trans-Hex-2-enoyl-CoA reductase, EC 1.3.1.38
   H+ + NADPH + (2E)-Hexenoyl-CoA => NADP + Hexanoyl-CoA  (cytosol)
   Genes: sp_O34421_O34421 or sp_O34717_O34717 or sp_P45857_P45857 or sp_P45867_P45867
   KEGG R06985; MetaNetX MNXR110699

40. Trichloroethanol:NAD+ oxidoreductase, EC 1.1.1.1
   H+ + NADH + Chloral hydrate => H2O + NAD + Trichloroethanol  (cytosol)
   Genes: sp_C0SPA5_C0SPA5 or sp_P71017_P71017
   KEGG R07105; MetaNetX MNXR110813

41. FACOAL140(ISO), EC 6.2.1.3
   ATP + CoA + fa1 => PPi + AMP + fa1coa  (cytosol)
   Genes: sp_O07610_O07610 or sp_O31826_O31826 or sp_P94547_P94547

42. FACOAL150(anteiso), EC 6.2.1.3
   ATP + CoA + fa4 => PPi + AMP + fa4coa  (cytosol)
   Genes: sp_O07610_O07610 or sp_O31826_O31826 or sp_P94547_P94547

43. FACOAL150(ISO), EC 6.2.1.3
   ATP + CoA + fa3 => PPi + AMP + fa3coa  (cytosol)
   Genes: sp_O07610_O07610 or sp_O31826_O31826 or sp_P94547_P94547

44. FACOAL160(ISO), EC 6.2.1.3
   ATP + CoA + fa6 => PPi + AMP + fa6coa  (cytosol)
   Genes: sp_O07610_O07610 or sp_O31826_O31826 or sp_P94547_P94547

45. FACOAL170(anteiso), EC 6.2.1.3
   ATP + CoA + fa12 => PPi + AMP + fa12coa  (cytosol)
   Genes: sp_O07610_O07610 or sp_O31826_O31826 or sp_P94547_P94547

46. FACOAL170(ISO), EC 6.2.1.3
   ATP + CoA + fa11 => PPi + AMP + fa11coa  (cytosol)
   Genes: sp_O07610_O07610 or sp_O31826_O31826 or sp_P94547_P94547

47. acyl-coenzyme A ligase, EC 6.2.1.3
   ATP + CoA + Myristic acid => PPi + H+ + AMP + Myristoyl-CoA  (cytosol)
   Genes: sp_O07610_O07610 or sp_O31826_O31826 or sp_P94547_P94547

48. rxn07575, EC 1.3.1.38
   NADPH + (2E)-Octadecenoyl-CoA => NADP + strcoa  (cytosol)
   Genes: sp_O34717_O34717
   KEGG R07761; MetaNetX MNXR97895

49. fatty-acid-CoA ligase (decanoate transport via vectoral Co-A coupling), EC 6.2.1.3
   ATP [cytosol] + CoA [cytosol] + H+ [extracellular space] + Decanoate [extracellular space] => PPi [cytosol] + 2 H+ [cytosol] + AMP [cytosol] + Decanoyl-CoA [cytosol]
   Genes: sp_O07610_O07610 or sp_O31826_O31826 or sp_P94547_P94547

50. fatty-acid-CoA ligase (dodecanoate transport via vectoral Co-A coupling), EC 6.2.1.3
   ATP [cytosol] + CoA [cytosol] + H+ [extracellular space] + ddca [extracellular space] => PPi [cytosol] + 2 H+ [cytosol] + AMP [cytosol] + Lauroyl-CoA [cytosol]
   Genes: sp_O07610_O07610 or sp_O31826_O31826 or sp_P94547_P94547

51. fatty-acid-CoA ligase (tetradecanoate transport via vectoral Co-A coupling), EC 6.2.1.3
   ATP [cytosol] + CoA [cytosol] + H+ [extracellular space] + Myristic acid [extracellular space] => PPi [cytosol] + 2 H+ [cytosol] + AMP [cytosol] + Myristoyl-CoA [cytosol]
   Genes: sp_O07610_O07610 or sp_O31826_O31826 or sp_P94547_P94547

52. fatty-acid-CoA ligase (tetradecenoate transport via vectoral Co-A coupling), EC 6.2.1.3
   ATP [cytosol] + CoA [cytosol] + H+ [extracellular space] + tetradecenoate [extracellular space] => PPi [cytosol] + H+ [cytosol] + AMP [cytosol] + Tetradecenoyl-CoA [cytosol]
   Genes: sp_O07610_O07610 or sp_O31826_O31826 or sp_P94547_P94547

53. fatty-acid-CoA ligase (hexadecanoate transport via vectoral Co-A coupling), EC 6.2.1.3
   ATP [cytosol] + CoA [cytosol] + H+ [extracellular space] + Palmitate [extracellular space] => PPi [cytosol] + 2 H+ [cytosol] + AMP [cytosol] + Palmitoyl-CoA [cytosol]
   Genes: sp_O07610_O07610 or sp_O31826_O31826 or sp_P94547_P94547

54. fatty-acid-CoA ligase (hexadecenoate transport via vectoral Co-A coupling), EC 6.2.1.3
   ATP [cytosol] + CoA [cytosol] + H+ [extracellular space] + hexadecenoate [extracellular space] => PPi [cytosol] + H+ [cytosol] + AMP [cytosol] + Hexadecenoyl-CoA [cytosol]
   Genes: sp_O07610_O07610 or sp_O31826_O31826 or sp_P94547_P94547

55. fatty-acid-CoA ligase (octadecanoate transport via vectoral Co-A coupling), EC 6.2.1.3
   ATP [cytosol] + CoA [cytosol] + H+ [extracellular space] + ocdca [extracellular space] => PPi [cytosol] + 2 H+ [cytosol] + AMP [cytosol] + strcoa [cytosol]
   Genes: sp_O07610_O07610 or sp_O31826_O31826 or sp_P94547_P94547

56. fatty-acid-CoA ligase (octadecenoate transport via vectoral Co-A coupling), EC 6.2.1.3
   ATP [cytosol] + CoA [cytosol] + H+ [extracellular space] + octadecenoate [extracellular space] => PPi [cytosol] + H+ [cytosol] + AMP [cytosol] + Octadecenoyl-CoA [cytosol]
   Genes: sp_O07610_O07610 or sp_O31826_O31826 or sp_P94547_P94547

57. fatty-acid-CoA ligase (hexanoate transport via vectoral Co-A coupling), EC 6.2.1.3
   ATP [cytosol] + CoA [cytosol] + H+ [extracellular space] + Hexanoate [extracellular space] => PPi [cytosol] + 2 H+ [cytosol] + AMP [cytosol] + Hexanoyl-CoA [cytosol]
   Genes: sp_O07610_O07610 or sp_O31826_O31826 or sp_P94547_P94547

58. fatty-acid-CoA ligase (octanoate transport via vectoral Co-A coupling), EC 6.2.1.3
   ATP [cytosol] + CoA [cytosol] + H+ [extracellular space] + octanoate [extracellular space] => PPi [cytosol] + 2 H+ [cytosol] + AMP [cytosol] + Octanoyl-CoA [cytosol]
   Genes: sp_O07610_O07610 or sp_O31826_O31826 or sp_P94547_P94547

59. fatty-acid--CoA ligase (octadecynoate), EC 6.2.1.3
   ATP + CoA + octadecynoate => PPi + AMP + Octadecynoyl-CoA  (cytosol)
   Genes: sp_O07610_O07610 or sp_O31826_O31826 or sp_P94547_P94547

60. acyl-coenzyme A ligase, EC 6.2.1.3
   ATP + CoA + ocdca => PPi + H+ + AMP + strcoa  (cytosol)
   Genes: sp_O07610_O07610 or sp_O31826_O31826 or sp_P94547_P94547
   MetaNetX MNXR99164

61. acyl-coenzyme A ligase, EC 6.2.1.3
   ATP + CoA + ddca => PPi + H+ + AMP + Lauroyl-CoA  (cytosol)
   Genes: sp_O07610_O07610 or sp_O31826_O31826 or sp_P94547_P94547
   MetaNetX MNXR120051

62. fatty-acid--CoA ligase (decanoate), peroxisomal, EC 6.2.1.3
   ATP + CoA + Decanoate => PPi + H+ + AMP + Decanoyl-CoA  (cytosol)
   Genes: sp_O07610_O07610 or sp_O31826_O31826 or sp_P94547_P94547
   MetaNetX MNXR118203

63. 1-octanal dehydrogenase (NAD+), EC 1.2.1.3, 1.1.1.70
   H2O + NAD + octanal <=> 2 H+ + NADH + octanoate  (cytosol)
   Genes: sp_O06478_O06478 or sp_O34660_O34660 or sp_P39616_P39616 or sp_P39634_P39634 or sp_P42236_P42236 or sp_P42412_P42412 or sp_P46329_P46329 or sp_P71016_P71016 or sp_P94358_P94358 or sp_P94391_P94391 or sp_P94428_P94428
   MetaNetX MNXR95760

64. octanoyl-CoA ligase, EC 6.2.1.3
   ATP + CoA + octanoate => PPi + H+ + AMP + Octanoyl-CoA  (cytosol)
   Genes: sp_O07610_O07610 or sp_O31826_O31826 or sp_P94547_P94547
   MetaNetX MNXR99205

65. fatty aldehyde dehydrogenase, EC 1.2.1.3, 1.1.1.70
   H2O + NAD + 1-Octanal <=> 2 H+ + NADH + octanoate  (cytosol)
   Genes: sp_O06478_O06478 or sp_O34660_O34660 or sp_P39616_P39616 or sp_P39634_P39634 or sp_P42236_P42236 or sp_P42412_P42412 or sp_P46329_P46329 or sp_P71016_P71016 or sp_P94358_P94358 or sp_P94391_P94391 or sp_P94428_P94428

66. fatty-acid--CoA ligase (Iso-C16:1), EC 6.2.1.3
   ATP + CoA + Fatty acid (Iso-C16:1) <=> PPi + H+ + AMP + Iso-C16:1 CoA  (cytosol)
   Genes: sp_O07610_O07610 or sp_O31826_O31826 or sp_P94547_P94547

67. fatty-acid--CoA ligase (anteiso-C17:1), EC 6.2.1.3
   ATP + CoA + Fatty acid (Anteiso-C17:1) <=> PPi + H+ + AMP + Anteiso-C17:1 CoA  (cytosol)
   Genes: sp_O07610_O07610 or sp_O31826_O31826 or sp_P94547_P94547

68. fatty-acid--CoA ligase (Iso-C17:1), EC 6.2.1.3
   ATP + CoA + Fatty acid (Iso-C17:1) <=> PPi + H+ + AMP + Iso-C17:1 CoA  (cytosol)
   Genes: sp_O07610_O07610 or sp_O31826_O31826 or sp_P94547_P94547

69. fatty-acid--CoA ligase (Iso-C14:0), EC 6.2.1.3
   ATP + CoA + fa1 => PPi + AMP + Iso-C14:0 CoA  (cytosol)
   Genes: sp_O07610_O07610 or sp_O31826_O31826 or sp_P94547_P94547

70. fatty-acid--CoA ligase (anteiso-C15:0), EC 6.2.1.3
   ATP + CoA + fa4 => PPi + AMP + Anteiso-C15:0 CoA  (cytosol)
   Genes: sp_O07610_O07610 or sp_O31826_O31826 or sp_P94547_P94547

71. fatty-acid--CoA ligase (Iso-C15:0), EC 6.2.1.3
   ATP + CoA + fa3 => PPi + AMP + Iso-C15:0 CoA  (cytosol)
   Genes: sp_O07610_O07610 or sp_O31826_O31826 or sp_P94547_P94547

72. fatty-acid--CoA ligase (Iso-C16:0), EC 6.2.1.3
   ATP + CoA + fa6 => PPi + AMP + Iso-C16:0 CoA  (cytosol)
   Genes: sp_O07610_O07610 or sp_O31826_O31826 or sp_P94547_P94547

73. fatty-acid--CoA ligase (Iso-C17:0), EC 6.2.1.3
   ATP + CoA + fa11 => PPi + AMP + Iso-C17:0 CoA  (cytosol)
   Genes: sp_O07610_O07610 or sp_O31826_O31826 or sp_P94547_P94547

74. alcophosphamide:NAD+ oxidoreductase, EC 1.1.1.1
   H+ + NADH + Aldophosphamide <=> NAD + Alcophosphamide  (cytosol)
   Genes: sp_C0SPA5_C0SPA5 or sp_P71017_P71017
   KEGG R08281; MetaNetX MNXR111836

75. 2-phenyl-1,3-propanediol monocarbamate:NAD+ oxidoreductase, EC 1.1.1.1
   NAD + 2-Phenyl-1,3-propanediol monocarbamate <=> H+ + NADH + 3-Carbamoyl-2-phenylpropionaldehyde  (cytosol)
   Genes: sp_C0SPA5_C0SPA5 or sp_P71017_P71017
   KEGG R08306; MetaNetX MNXR111858

76. 4-hydroxy-5-phenyltetrahydro-1,3-oxazin-2-one:NAD+ oxidoreductase, EC 1.1.1.1
   NAD + 4-Hydroxy-5-phenyltetrahydro-1,3-oxazin-2-one <=> H+ + NADH + 5-Phenyl-1,3-oxazinane-2,4-dione  (cytosol)
   Genes: sp_C0SPA5_C0SPA5 or sp_P71017_P71017
   KEGG R08310; MetaNetX MNXR111862

77. acyl coa transferase (c18:1(c9)), EC 6.2.1.3
   ATP + CoA + Oleate => PPi + H+ + AMP + cis-octadec-9-enoyl-coa  (cytosol)
   Genes: sp_O07610_O07610 or sp_O31826_O31826 or sp_P94547_P94547
   MetaNetX MNXR122919

78. trans-3-Chloro-2-propene-1-ol:NAD+ oxidoreductase, EC 1.1.1.1
   NAD + trans-3-Chloro-2-propene-1-ol <=> H+ + NADH + 3-Chloroallyl aldehyde  (cytosol)
   Genes: sp_C0SPA5_C0SPA5 or sp_P71017_P71017
   KEGG R05233; MetaNetX MNXR109409

79. cis-3-Chloro-2-propene-1-ol:NAD+ oxidoreductase, EC 1.1.1.1
   NAD + cis-3-Chloro-2-propene-1-ol <=> H+ + NADH + cis-3-Chloroallyl aldehyde  (cytosol)
   Genes: sp_C0SPA5_C0SPA5 or sp_P71017_P71017
   KEGG R05234; MetaNetX MNXR109410

80. 3-Butyn-1-al:NAD+ oxidoreductase, EC 1.2.1.3, 1.1.1.70
   H2O + NAD + 3-Butyn-1-al <=> 2 H+ + NADH + 3-Butynoate  (cytosol)
   Genes: sp_O06478_O06478 or sp_O34660_O34660 or sp_P39616_P39616 or sp_P39634_P39634 or sp_P42236_P42236 or sp_P42412_P42412 or sp_P46329_P46329 or sp_P71016_P71016 or sp_P94358_P94358 or sp_P94391_P94391 or sp_P94428_P94428

Genes: sp_O06478_O06478, sp_O34660_O34660, sp_P39616_P39616, sp_P39634_P39634, sp_P42236_P42236, sp_P42412_P42412, sp_P46329_P46329, sp_P71016_P71016, sp_P94358_P94358, sp_P94391_P94391, sp_P94428_P94428, sp_C0SPA5_C0SPA5, sp_P71017_P71017, sp_O32210_O32210, sp_O34678_O34678, sp_O07610_O07610, sp_O31826_O31826, sp_P94547_P94547, sp_O34421_O34421, sp_O34717_O34717, sp_P45857_P45857, sp_P45867_P45867

Subsystem: phytol degradation